Lactobacillus parafarraginis F0439 (Tjmoutinho/Lactobacillus): genome-scale metabolic model of Lentilactobacillus parafarraginis F0439
File 797515.3.xml in the GitHub repository Tjmoutinho/Lactobacillus.

The model has 1165 reactions, 1248 metabolites and 649 genes. Metabolites by compartment: cytosol 1157, extracellular 91.
The model file names no subsystems; reactions are grouped by the subsystem or pathway that their identifiers have in BiGG, VMH, KEGG or MetaCyc, so a group may be only a fragment of its pathway.

Subsystems (reactions, genes):
- Reactions with no subsystem: 332, 235
- Transport: 98, 91
- Exchange and demand reactions: 92, 0
- Purine metabolism: 45, 40
- Pyrimidine metabolism: 38, 36
- Arginine and proline metabolism: 21, 18
- Glycolysis / Gluconeogenesis: 19, 33
- Glycine, serine and threonine metabolism: 19, 34
- Porphyrin and chlorophyll metabolism: 19, 7
- Cysteine and methionine metabolism: 18, 20
- Fatty acid biosynthesis: 18, 4
- Alanine, aspartate and glutamate metabolism: 15, 22
- Galactose metabolism: 15, 17
- Pentose and glucuronate interconversions: 14, 26
- Pentose phosphate pathway: 14, 19
- Fatty acid elongation: 13, 2
- Pantothenate and CoA biosynthesis: 13, 12
- Histidine metabolism: 13, 15
- Amino sugar and nucleotide sugar metabolism: 13, 11
- Phenylalanine, tyrosine and tryptophan biosynthesis: 12, 14
- Nicotinate and nicotinamide metabolism: 11, 15
- One carbon pool by folate: 11, 8
- Folate biosynthesis: 10, 7
- Pyruvate metabolism: 10, 18
- Glyoxylate and dicarboxylate metabolism: 10, 8
- Terpenoid backbone biosynthesis: 10, 9
- Starch and sucrose metabolism: 9, 9
- Glycerophospholipid metabolism: 9, 12
- Ubiquinone and other terpenoid-quinone biosynthesis: 9, 10
- Citrate cycle (TCA cycle): 8, 6
- Primary bile acid biosynthesis: 8, 4
- Riboflavin metabolism: 8, 7
- Peptidoglycan biosynthesis: 7, 4
- Propanoate metabolism: 7, 9
- Lysine biosynthesis: 7, 4
- Vitamin B6 metabolism: 7, 8
- Thiamine metabolism: 7, 8
- Valine, leucine and isoleucine biosynthesis: 7, 7
- Naphthalene degradation: 7, 6
- Anthocyanin biosynthesis: 6, 1
- Glutathione metabolism: 5, 8
- Glycerolipid metabolism: 5, 11
- Fructose and mannose metabolism: 5, 7
- Valine, leucine and isoleucine degradation: 5, 4
- Ether lipid metabolism: 4, 2
- Phenylalanine metabolism: 4, 5
- Streptomycin biosynthesis: 4, 5
- Atrazine degradation: 4, 3
- Geraniol degradation: 4, 2
- Retinol metabolism: 4, 6
- Tryptophan metabolism: 4, 3
- Methane metabolism: 3, 7
- alpha-Linolenic acid metabolism: 3, 1
- beta-Alanine metabolism: 3, 5
- Phosphonate and phosphinate metabolism: 3, 3
- Fatty Acid Degradation: 3, 7
- Aminobenzoate degradation: 3, 2
- Butanoate metabolism: 3, 2
- superpathway of chorismate metabolism: 3, 1
- Drug metabolism - cytochrome P450: 3, 5
- D-Glutamine and D-glutamate metabolism: 3, 4
- Benzoate degradation: 2, 2
- Limonene and pinene degradation: 2, 1
- Ascorbate and aldarate metabolism: 2, 2
- Taurine and hypotaurine metabolism: 2, 3
- Inositol phosphate metabolism: 2, 1
- Steroid biosynthesis: 2, 1
- Sphingolipid metabolism: 2, 3
- Arachidonic acid metabolism: 2, 1
- Polycyclic aromatic hydrocarbon degradation: 2, 1
- Chloroalkane and chloroalkene degradation: 2, 5
- Carbon fixation in photosynthetic organisms: 2, 3
- D-Alanine metabolism: 2, 2
- Carotenoid biosynthesis: 2, 3
- Zeatin biosynthesis: 2, 1
- Drug metabolism - other enzymes: 2, 2
- Tyrosine metabolism: 2, 11
- Biosynthesis of siderophore group nonribosomal peptides: 1, 1
- S-adenosyl-L-methionine cycle I: 1, 1
- homospermidine biosynthesis: 1, 1
- (aminomethyl)phosphonate degradation: 1, 1
- Tropane, piperidine and pyridine alkaloid biosynthesis: 1, 1
- 2-deoxy-D-glucose 6-phosphate degradation: 1, 1
- pyruvate fermentation to opines: 1, 1
- L-proline biosynthesis II (from arginine): 1, 1
- poly(ribitol phosphate) wall teichoic acid biosynthesis I (B. subtilis): 1, 1
- fructan biosynthesis: 1, 2
- glycerol degradation I: 1, 2
- citrate lyase activation: 1, 1
- Clavulanic acid biosynthesis: 1, 2
- acetyl-CoA fermentation to butanoate II: 1, 1
- Synthesis and degradation of ketone bodies: 1, 1
- 1,3-propanediol biosynthesis (engineered): 1, 1
- Lipoic acid metabolism: 1, 5
- Lysine degradation: 1, 0
- Flavone and flavonol biosynthesis: 1, 1
- rubber biosynthesis: 1, 1
- Nitrogen metabolism: 1, 1
- sophoraflavanone G biosynthesis: 1, 1
- heterolactic fermentation: 1, 3
- ATP biosynthesis: 1, 4
- Caprolactam degradation: 1, 1
- Lipopolysaccharide biosynthesis: 1, 1
- superpathway of methylglyoxal degradation: 1, 3
- dibenzothiophene desulfurization: 1, 1
- Toluene degradation: 1, 1
- Cyanoamino acid metabolism: 1, 1
- Metabolism of xenobiotics by cytochrome P450: 1, 5
- Glycosphingolipid biosynthesis - ganglio series: 1, 1
- L-methionine salvage from L-homocysteine: 1, 1
- L-lysine biosynthesis V: 1, 1
- Sesquiterpenoid and triterpenoid biosynthesis: 1, 1
- superpathway of cytosolic glycolysis (plants), pyruvate dehydrogenase and TCA cycle: 1, 1
- Styrene degradation: 1, 1
- C5-Branched dibasic acid metabolism: 1, 1
- sedoheptulose bisphosphate bypass: 1, 2
- Polyketide sugar unit biosynthesis: 1, 1
- pentose phosphate pathway (oxidative branch) I: 1, 1
- superpathway of pentose and pentitol degradation: 1, 3
- enterobacterial common antigen biosynthesis: 1, 0
- superpathway of branched chain amino acid biosynthesis: 1, 0
- L-leucine degradation I: 1, 0
- L-isoleucine degradation I: 1, 0

Biomass reaction GramPositiveBiomass auto biomass: 41.2914 ATP + 0.00793966 NAD + 0.00793966 NADP + 0.00793966 CoA + 0.00793966 FAD + 0.00793966 Pyridoxal phosphate + 0.00793966 S-Adenosyl-L-methionine + 0.261005 L-Glutamate + 0.00793966 Heme + 0.00793966 Mn2+ + 0.409331 Glycine + 0.00793966 Zn2+ + 0.267561 L-Alanine + 0.0424026 GTP + 0.323695 L-Lysine + 0.148326 L-Aspartate + 0.00793966 GSH + 0.00793966 Sulfate + 0.193398 L-Arginine + 0.0261242 CTP + 0.261005 L-Glutamine + 0.216753 L-Serine + 0.00793966 TPP + 0.00793966 Cu2+ + 0.113498 L-Methionine + 0.0282247 UTP + 0.00793966 Ca2+ + 0.0544956 L-Tryptophan + 0.176189 L-Phenylalanine + 41.257 H+ + 0.11104 L-Tyrosine + 0.056954 L-Cysteine + 0.00793966 Tetrahydrofolate + 0.00793966 Cl- + 0.34746 L-Leucine + 0.0146198 dATP + 0.00793966 Putrescine + 0.0819482 L-Histidine + 0.161028 L-Proline + 0.148326 L-Asparagine + 0.00793966 Co2+ + 0.307716 L-Valine + 0.186842 L-Threonine + 0.00793966 Calomide + 0.00793966 10-Formyltetrahydrofolate + 0.00793966 K+ + 0.00793966 Riboflavin + 0.0122548 dGTP + 0.00793966 Mg + 0.00793966 Spermidine + 0.270429 L-Isoleucine + 0.00793966 5-Methyltetrahydrofolate + 0.0122548 dCTP + 0.0146198 TTP + 0.00793966 Siroheme + 0.00180606 Bactoprenyl diphosphate + 0.00793966 Fe2+ + 0.00793966 fe3 + 0.00180606 tcam + 0.00793966 ACP + 0.00793966 2-Demethylmenaquinone 8 + 0.00793966 Menaquinone 8 + 0.00858713 phosphatidylethanolamine dioctadecanoyl + 0.00858713 Phosphatidylglycerol dioctadecanoyl + 0.00793966 Ubiquinone-8 + 0.00180606 Peptidoglycan polymer (n subunits) + 0.00180606 glycerol teichoic acid (n=45), linked, unsubstituted + 0.00180606 glycerol teichoic acid (n=45), linked, D-ala substituted + 0.00180606 glycerol teichoic acid (n=45), linked, glucose substituted + 0.00858713 Diisoheptadecanoylphosphatidylethanolamine + 0.00858713 Dianteisoheptadecanoylphosphatidylethanolamine + 0.00858713 Diisoheptadecanoylphosphatidylglycerol + 0.00858713 Dianteisoheptadecanoylphosphatidylglycerol + 0.00180606 Stearoyllipoteichoic acid (n=24), linked, unsubstituted + 0.00180606 Isoheptadecanoyllipoteichoic acid (n=24), linked, unsubstituted + 0.00180606 Anteisoheptadecanoyllipoteichoic acid (n=24), linked, unsubstituted + 0.00180606 Stearoyllipoteichoic acid (n=24), linked, glucose substituted + 0.00180606 Isoheptadecanoyllipoteichoic acid (n=24), linked, glucose substituted + 0.00180606 Anteisoheptadecanoyllipoteichoic acid (n=24), linked, glucose substituted + 0.00180606 Stearoyllipoteichoic acid (n=24), linked, N-acetyl-D-glucosamine + 0.00180606 Isoheptadecanoyllipoteichoic acid (n=24), linked, N-acetyl-D-glucosamine + 0.00180606 Anteisoheptadecanoyllipoteichoic acid (n=24), linked, N-acetyl-D-glucosamine + 0.00180606 Stearoyllipoteichoic acid (n=24), linked, D-alanine substituted + 0.00180606 Isoheptadecanoyllipoteichoic acid (n=24), linked, D-alanine substituted + 0.00180606 Anteisoheptadecanoyllipoteichoic acid (n=24), linked, D-alanine substituted + 0.00858713 Stearoylcardiolipin (B. subtilis) + 0.00858713 Isoheptadecanoylcardiolipin (B. subtilis) + 0.00858713 Anteisoheptadecanoylcardiolipin (B. subtilis) + Protein biosynthesis + DNA replication + RNA transcription => 45.354 H2O + 41.257 ADP + 41.2491 Phosphate + 0.184895 PPi + 0.00793966 Dimethylbenzimidazole + 0.00793966 Cobinamide + Biomass + 0.00793966 apo-ACP + 0.00722423 Peptidoglycan polymer (n-1 subunits)